One subsystem of AGORA2 Clostridium innocuum 2959, a genome-scale metabolic model of Clostridium innocuum 2959, version 2.01: 14 reactions and 10 genes.

- dCMP + H2O + H+ -> dUMP + Ammonium in the cytosol. dCMP deaminase irreversible, encoded by g.32468.CDS.3614.
- dUMP + H2O -> Deoxyuridine + phosphate in the cytosol. 5-Nucleotidase (dUMP) (EC 3.1.3.5, 3.1.3.89), encoded by g.32468.CDS.3765.
- dCTP + 2 H2O -> dUMP + Ammonium + Diphosphate in the cytosol. dCTP aminohydrolase (dUMP-forming), encoded by g.32468.CDS.3082.
- 5,6-dihydrouracil + H2O -> N-carbamoyl-beta-alaninate + H+ in the cytosol. Dihydropyrimidinase (5, 6-Dihydrouracil) (EC 3.5.2.2), encoded by g.32468.CDS.3964.
- 5,6-dihydrothymine + H2O -> 3-Ureidoisobutyrate + H+ in the cytosol. Dihydropyrimidinase (Dihydrothymine) (EC 3.5.2.2), encoded by g.32468.CDS.3964.
- dUTP + H2O -> dUMP + H+ + Diphosphate in the cytosol. DUTP Diphosphatase (EC 3.6.1.-, 3.6.1.23, 3.6.1.9), encoded by g.32468.CDS.3378 or g.32468.CDS.4630.
- H2O + UMP -> phosphate + Uridine in the cytosol. 5-Nucleotidase (UMP) (EC 3.1.3.5), encoded by g.32468.CDS.3765.
- phosphate + Uridine <-> alpha-D-Ribose 1-phosphate + uracil in the cytosol. Pyrimidine-Nucleoside Phosphorylase (Uracil) (EC 2.4.2.2, 2.4.2.3), encoded by g.32468.CDS.3017 or (g.32468.CDS.3469 or g.32468.CDS.4404).
- cytosine + alpha-D-Ribose 1-phosphate -> Cytidine + phosphate in the cytosol. pyrimidine-nucleoside phosphorylase (cytosine) (EC 2.4.2.2), encoded by g.32468.CDS.3017.
- Cytidine + H2O + H+ -> Ammonium + Uridine in the cytosol. Cytidine Deaminase (EC 3.5.4.5), encoded by g.32468.CDS.3082 or g.32468.CDS.1966.
- dCMP + H2O -> Deoxycytidine + phosphate in the cytosol. 5-Nucleotidase (dCMP) (EC 3.1.3.5, 3.1.3.89), encoded by g.32468.CDS.3765.
- Deoxycytidine + H2O + H+ -> Deoxyuridine + Ammonium in the cytosol. Deoxycytidine Deaminase (EC 3.5.4.5), encoded by g.32468.CDS.3082 or g.32468.CDS.1966.
- CMP + H2O -> Cytidine + phosphate in the cytosol. 5-Nucleotidase (CMP) (EC 3.1.3.5, 3.1.3.91), encoded by g.32468.CDS.3765.
- dTMP + H2O -> phosphate + Thymidine in the cytosol. 5-Nucleotidase (dTMP) (EC 3.1.3.35, 3.1.3.5, 3.1.3.89), encoded by g.32468.CDS.3765.

Subsystem: Pyrimidine catabolism